Pathway: Metabolic pathways - Yersinia pestis Antiqua (biovar Antiqua) (part 1 of 9)
KEGG pathway ypa01100
Organism: Yersinia pestis Antiqua (biovar Antiqua) (Prokaryotes > Bacteria > Enterobacteria > Yersinia)
Projected from a reference pathway through KEGG orthologs, so not all of it need apply to this organism.
Class: Pathway map

Fatty acid biosynthesis, elongation (module M00083, complete in this genome)
1) Acetyl-[acyl-carrier protein] + Malonyl-[acyl-carrier protein] <=> Acetoacetyl-[acp]. Acetyl-[acyl-carrier protein] + Malonyl-[acyl-carrier protein] <=> Acetoacetyl-[acp] + CO2 + Acyl-carrier protein (R04355, EC 2.3.1.179, 2.3.1.41). Catalysed by 3-oxoacyl-[acyl-carrier-protein] synthase I: YPA_0748, YPA_2086; 3-oxoacyl-[acyl-carrier-protein] synthase II: YPA_0719, YPA_1924.
2) Acetoacetyl-[acp] <=> (3R)-3-Hydroxybutanoyl-[acyl-carrier protein]. (3R)-3-Hydroxybutanoyl-[acyl-carrier protein] + NADP+ <=> Acetoacetyl-[acp] + NADPH + H+ (R04533, EC 1.1.1.100). Catalysed by 3-oxoacyl-[acyl-carrier protein] reductase: YPA_0749, YPA_1926.
3) (3R)-3-Hydroxybutanoyl-[acyl-carrier protein] <=> But-2-enoyl-[acyl-carrier protein]. (3R)-3-Hydroxybutanoyl-[acyl-carrier protein] <=> But-2-enoyl-[acyl-carrier protein] + H2O (R04428, EC 4.2.1.59). Catalysed by 3-hydroxyacyl-[acyl-carrier protein] dehydratase / trans-2-decenoyl-[acyl-carrier protein] isomerase: YPA_0723; 3-hydroxyacyl-[acyl-carrier-protein] dehydratase: YPA_0531, YPA_0747.
4) But-2-enoyl-[acyl-carrier protein] <=> Butyryl-[acp]. Butyryl-[acp] + NAD+ <=> But-2-enoyl-[acyl-carrier protein] + NADH + H+ (R04429, EC 1.3.1.9). Catalysed by enoyl-[acyl-carrier protein] reductase / trans-2-enoyl-CoA reductase (NAD+): YPA_4149.
5) Butyryl-[acp] + Malonyl-[acyl-carrier protein] <=> 3-Oxohexanoyl-[acp]. Butyryl-[acp] + Malonyl-[acyl-carrier protein] <=> 3-Oxohexanoyl-[acp] + CO2 + Acyl-carrier protein (R04952, EC 2.3.1.179, 2.3.1.41). Catalysed by 3-oxoacyl-[acyl-carrier-protein] synthase I: YPA_0748, YPA_2086; 3-oxoacyl-[acyl-carrier-protein] synthase II: YPA_0719, YPA_1924.
6) 3-Oxohexanoyl-[acp] <=> (3R)-3-Hydroxyhexanoyl-[acyl-carrier protein]. (3R)-3-Hydroxyhexanoyl-[acyl-carrier protein] + NADP+ <=> 3-Oxohexanoyl-[acp] + NADPH + H+ (R04953, EC 1.1.1.100). Catalysed by 3-oxoacyl-[acyl-carrier protein] reductase: YPA_0749, YPA_1926.
7) (3R)-3-Hydroxyhexanoyl-[acyl-carrier protein] <=> trans-Hex-2-enoyl-[acp]. (3R)-3-Hydroxyhexanoyl-[acyl-carrier protein] <=> trans-Hex-2-enoyl-[acp] + H2O (R04954, EC 4.2.1.59). Catalysed by 3-hydroxyacyl-[acyl-carrier protein] dehydratase / trans-2-decenoyl-[acyl-carrier protein] isomerase: YPA_0723; 3-hydroxyacyl-[acyl-carrier-protein] dehydratase: YPA_0531, YPA_0747.
8) trans-Hex-2-enoyl-[acp] <=> Hexanoyl-[acp]. Hexanoyl-[acp] + NAD+ <=> trans-Hex-2-enoyl-[acp] + NADH + H+ (R04955, EC 1.3.1.9). Catalysed by enoyl-[acyl-carrier protein] reductase / trans-2-enoyl-CoA reductase (NAD+): YPA_4149.
9) Hexanoyl-[acp] + Malonyl-[acyl-carrier protein] <=> 3-Oxooctanoyl-[acp]. Hexanoyl-[acp] + Malonyl-[acyl-carrier protein] <=> 3-Oxooctanoyl-[acp] + CO2 + Acyl-carrier protein (R04957, EC 2.3.1.179, 2.3.1.41). Catalysed by 3-oxoacyl-[acyl-carrier-protein] synthase I: YPA_0748, YPA_2086; 3-oxoacyl-[acyl-carrier-protein] synthase II: YPA_0719, YPA_1924.
10) 3-Oxooctanoyl-[acp] <=> (3R)-3-Hydroxyoctanoyl-[acyl-carrier protein]. (3R)-3-Hydroxyoctanoyl-[acyl-carrier protein] + NADP+ <=> 3-Oxooctanoyl-[acp] + NADPH + H+ (R04536, EC 1.1.1.100). Catalysed by 3-oxoacyl-[acyl-carrier protein] reductase: YPA_0749, YPA_1926.
11) (3R)-3-Hydroxyoctanoyl-[acyl-carrier protein] <=> trans-Oct-2-enoyl-[acp]. (3R)-3-Hydroxyoctanoyl-[acyl-carrier protein] <=> trans-Oct-2-enoyl-[acp] + H2O (R04537, EC 4.2.1.59). Catalysed by 3-hydroxyacyl-[acyl-carrier protein] dehydratase / trans-2-decenoyl-[acyl-carrier protein] isomerase: YPA_0723; 3-hydroxyacyl-[acyl-carrier-protein] dehydratase: YPA_0531, YPA_0747.
12) trans-Oct-2-enoyl-[acp] <=> Octanoyl-[acp]. Octanoyl-[acp] + NAD+ <=> trans-Oct-2-enoyl-[acp] + NADH + H+ (R04958, EC 1.3.1.9). Catalysed by enoyl-[acyl-carrier protein] reductase / trans-2-enoyl-CoA reductase (NAD+): YPA_4149.
13) Octanoyl-[acp] + Malonyl-[acyl-carrier protein] <=> 3-Oxodecanoyl-[acp]. Octanoyl-[acp] + Malonyl-[acyl-carrier protein] <=> 3-Oxodecanoyl-[acp] + CO2 + Acyl-carrier protein (R04960, EC 2.3.1.179, 2.3.1.41). Catalysed by 3-oxoacyl-[acyl-carrier-protein] synthase I: YPA_0748, YPA_2086; 3-oxoacyl-[acyl-carrier-protein] synthase II: YPA_0719, YPA_1924.
14) 3-Oxodecanoyl-[acp] <=> (3R)-3-Hydroxydecanoyl-[acyl-carrier protein]. (3R)-3-Hydroxydecanoyl-[acyl-carrier protein] + NADP+ <=> 3-Oxodecanoyl-[acp] + NADPH (R04534, EC 1.1.1.100). Catalysed by 3-oxoacyl-[acyl-carrier protein] reductase: YPA_0749, YPA_1926.
15) (3R)-3-Hydroxydecanoyl-[acyl-carrier protein] <=> trans-Dec-2-enoyl-[acp]. (3R)-3-Hydroxydecanoyl-[acyl-carrier protein] <=> trans-Dec-2-enoyl-[acp] + H2O (R04535, EC 4.2.1.59). Catalysed by 3-hydroxyacyl-[acyl-carrier protein] dehydratase / trans-2-decenoyl-[acyl-carrier protein] isomerase: YPA_0723; 3-hydroxyacyl-[acyl-carrier-protein] dehydratase: YPA_0531, YPA_0747.
16) trans-Dec-2-enoyl-[acp] <=> Decanoyl-[acp]. Decanoyl-[acp] + NAD+ <=> trans-Dec-2-enoyl-[acp] + NADH + H+ (R04961, EC 1.3.1.9). Catalysed by enoyl-[acyl-carrier protein] reductase / trans-2-enoyl-CoA reductase (NAD+): YPA_4149.
17) Decanoyl-[acp] + Malonyl-[acyl-carrier protein] <=> 3-Oxododecanoyl-[acp]. Decanoyl-[acp] + Malonyl-[acyl-carrier protein] <=> 3-Oxododecanoyl-[acp] + CO2 + Acyl-carrier protein (R04963, EC 2.3.1.179, 2.3.1.41). Catalysed by 3-oxoacyl-[acyl-carrier-protein] synthase I: YPA_0748, YPA_2086; 3-oxoacyl-[acyl-carrier-protein] synthase II: YPA_0719, YPA_1924.
18) 3-Oxododecanoyl-[acp] <=> (3R)-3-Hydroxydodecanoyl-[acyl-carrier protein]. (3R)-3-Hydroxydodecanoyl-[acyl-carrier protein] + NADP+ <=> 3-Oxododecanoyl-[acp] + NADPH + H+ (R04964, EC 1.1.1.100). Catalysed by 3-oxoacyl-[acyl-carrier protein] reductase: YPA_0749, YPA_1926.
19) (3R)-3-Hydroxydodecanoyl-[acyl-carrier protein] <=> trans-Dodec-2-enoyl-[acp]. (3R)-3-Hydroxydodecanoyl-[acyl-carrier protein] <=> trans-Dodec-2-enoyl-[acp] + H2O (R04965, EC 4.2.1.59). Catalysed by 3-hydroxyacyl-[acyl-carrier protein] dehydratase / trans-2-decenoyl-[acyl-carrier protein] isomerase: YPA_0723; 3-hydroxyacyl-[acyl-carrier-protein] dehydratase: YPA_0531, YPA_0747.
20) trans-Dodec-2-enoyl-[acp] <=> Dodecanoyl-[acyl-carrier protein]. Dodecanoyl-[acyl-carrier protein] + NAD+ <=> trans-Dodec-2-enoyl-[acp] + NADH + H+ (R04724, EC 1.3.1.9). Catalysed by enoyl-[acyl-carrier protein] reductase / trans-2-enoyl-CoA reductase (NAD+): YPA_4149.
21) Dodecanoyl-[acyl-carrier protein] + Malonyl-[acyl-carrier protein] <=> 3-Oxotetradecanoyl-[acp]. Dodecanoyl-[acyl-carrier protein] + Malonyl-[acyl-carrier protein] <=> 3-Oxotetradecanoyl-[acp] + CO2 + Acyl-carrier protein (R04726, EC 2.3.1.179, 2.3.1.41). Catalysed by 3-oxoacyl-[acyl-carrier-protein] synthase I: YPA_0748, YPA_2086; 3-oxoacyl-[acyl-carrier-protein] synthase II: YPA_0719, YPA_1924.
22) 3-Oxotetradecanoyl-[acp] <=> (3R)-3-Hydroxytetradecanoyl-[acyl-carrier protein]. (3R)-3-Hydroxytetradecanoyl-[acyl-carrier protein] + NADP+ <=> 3-Oxotetradecanoyl-[acp] + NADPH + H+ (R04566, EC 1.1.1.100). Catalysed by 3-oxoacyl-[acyl-carrier protein] reductase: YPA_0749, YPA_1926.
23) (3R)-3-Hydroxytetradecanoyl-[acyl-carrier protein] <=> trans-Tetradec-2-enoyl-[acp]. (3R)-3-Hydroxytetradecanoyl-[acyl-carrier protein] <=> trans-Tetradec-2-enoyl-[acp] + H2O (R04568, EC 4.2.1.59). Catalysed by 3-hydroxyacyl-[acyl-carrier protein] dehydratase / trans-2-decenoyl-[acyl-carrier protein] isomerase: YPA_0723; 3-hydroxyacyl-[acyl-carrier-protein] dehydratase: YPA_0531, YPA_0747.
24) trans-Tetradec-2-enoyl-[acp] <=> Tetradecanoyl-[acp]. Tetradecanoyl-[acp] + NAD+ <=> trans-Tetradec-2-enoyl-[acp] + NADH + H+ (R04966, EC 1.3.1.9). Catalysed by enoyl-[acyl-carrier protein] reductase / trans-2-enoyl-CoA reductase (NAD+): YPA_4149.
25) Tetradecanoyl-[acp] + Malonyl-[acyl-carrier protein] <=> 3-Oxohexadecanoyl-[acp]. Tetradecanoyl-[acp] + Malonyl-[acyl-carrier protein] <=> 3-Oxohexadecanoyl-[acp] + CO2 + Acyl-carrier protein (R04968, EC 2.3.1.179, 2.3.1.41). Catalysed by 3-oxoacyl-[acyl-carrier-protein] synthase I: YPA_0748, YPA_2086; 3-oxoacyl-[acyl-carrier-protein] synthase II: YPA_0719, YPA_1924.
26) 3-Oxohexadecanoyl-[acp] <=> (3R)-3-Hydroxypalmitoyl-[acyl-carrier protein]. (3R)-3-Hydroxypalmitoyl-[acyl-carrier protein] + NADP+ <=> 3-Oxohexadecanoyl-[acp] + NADPH + H+ (R04543, EC 1.1.1.100). Catalysed by 3-oxoacyl-[acyl-carrier protein] reductase: YPA_0749, YPA_1926.
27) (3R)-3-Hydroxypalmitoyl-[acyl-carrier protein] <=> trans-Hexadec-2-enoyl-[acp]. (3R)-3-Hydroxypalmitoyl-[acyl-carrier protein] <=> trans-Hexadec-2-enoyl-[acp] + H2O (R04544, EC 4.2.1.59). Catalysed by 3-hydroxyacyl-[acyl-carrier protein] dehydratase / trans-2-decenoyl-[acyl-carrier protein] isomerase: YPA_0723; 3-hydroxyacyl-[acyl-carrier-protein] dehydratase: YPA_0531, YPA_0747.
28) trans-Hexadec-2-enoyl-[acp] <=> Hexadecanoyl-[acp]. Hexadecanoyl-[acp] + NAD+ <=> trans-Hexadec-2-enoyl-[acp] + NADH + H+ (R04969, EC 1.3.1.9). Catalysed by enoyl-[acyl-carrier protein] reductase / trans-2-enoyl-CoA reductase (NAD+): YPA_4149.

beta-Oxidation (module M00087, complete in this genome)
1) Palmitoyl-CoA <=> trans-Hexadec-2-enoyl-CoA. Palmitoyl-CoA + FAD <=> trans-Hexadec-2-enoyl-CoA + FADH2 (R01279, EC 1.3.99.-). Catalysed by acyl-CoA dehydrogenase: YPA_2735.
2) trans-Hexadec-2-enoyl-CoA <=> (S)-3-Hydroxyhexadecanoyl-CoA. (S)-3-Hydroxyhexadecanoyl-CoA <=> trans-Hexadec-2-enoyl-CoA + H2O (R04738, EC 4.2.1.17). Catalysed by 3-hydroxyacyl-CoA dehydrogenase / enoyl-CoA hydratase / 3-hydroxybutyryl-CoA epimerase: YPA_2097; 3-hydroxyacyl-CoA dehydrogenase / enoyl-CoA hydratase / 3-hydroxybutyryl-CoA epimerase / enoyl-CoA isomerase: YPA_3436.
3) (S)-3-Hydroxyhexadecanoyl-CoA <=> 3-Oxopalmitoyl-CoA. (S)-3-Hydroxyhexadecanoyl-CoA + NAD+ <=> 3-Oxopalmitoyl-CoA + NADH + H+ (R04737, EC 1.1.1.35). Catalysed by 3-hydroxyacyl-CoA dehydrogenase / enoyl-CoA hydratase / 3-hydroxybutyryl-CoA epimerase: YPA_2097; 3-hydroxyacyl-CoA dehydrogenase / enoyl-CoA hydratase / 3-hydroxybutyryl-CoA epimerase / enoyl-CoA isomerase: YPA_3436.
4) 3-Oxopalmitoyl-CoA <=> Tetradecanoyl-CoA + Acetyl-CoA. Tetradecanoyl-CoA + Acetyl-CoA <=> CoA + 3-Oxopalmitoyl-CoA (R03991, EC 2.3.1.16). Catalysed by acetyl-CoA acyltransferase: YPA_2098, YPA_3437.
5) Tetradecanoyl-CoA <=> trans-Tetradec-2-enoyl-CoA. Tetradecanoyl-CoA + FAD <=> trans-Tetradec-2-enoyl-CoA + FADH2 (R03990, EC 1.3.99.-). Catalysed by acyl-CoA dehydrogenase: YPA_2735.
6) trans-Tetradec-2-enoyl-CoA <=> (S)-3-Hydroxytetradecanoyl-CoA. (S)-3-Hydroxytetradecanoyl-CoA <=> trans-Tetradec-2-enoyl-CoA + H2O (R04740, EC 4.2.1.17). Catalysed by 3-hydroxyacyl-CoA dehydrogenase / enoyl-CoA hydratase / 3-hydroxybutyryl-CoA epimerase: YPA_2097; 3-hydroxyacyl-CoA dehydrogenase / enoyl-CoA hydratase / 3-hydroxybutyryl-CoA epimerase / enoyl-CoA isomerase: YPA_3436.
7) (S)-3-Hydroxytetradecanoyl-CoA <=> 3-Oxotetradecanoyl-CoA. (S)-3-Hydroxytetradecanoyl-CoA + NAD+ <=> 3-Oxotetradecanoyl-CoA + NADH (R04739, EC 1.1.1.35). Catalysed by 3-hydroxyacyl-CoA dehydrogenase / enoyl-CoA hydratase / 3-hydroxybutyryl-CoA epimerase: YPA_2097; 3-hydroxyacyl-CoA dehydrogenase / enoyl-CoA hydratase / 3-hydroxybutyryl-CoA epimerase / enoyl-CoA isomerase: YPA_3436.
8) 3-Oxotetradecanoyl-CoA <=> Lauroyl-CoA + Acetyl-CoA. Lauroyl-CoA + Acetyl-CoA <=> CoA + 3-Oxotetradecanoyl-CoA (R03858, EC 2.3.1.16). Catalysed by acetyl-CoA acyltransferase: YPA_2098, YPA_3437.
9) Lauroyl-CoA <=> 2-trans-Dodecenoyl-CoA. Lauroyl-CoA + FAD <=> 2-trans-Dodecenoyl-CoA + FADH2 (R03857, EC 1.3.99.-). Catalysed by acyl-CoA dehydrogenase: YPA_2735.
10) 2-trans-Dodecenoyl-CoA <=> (S)-3-Hydroxydodecanoyl-CoA. (S)-3-Hydroxydodecanoyl-CoA <=> 2-trans-Dodecenoyl-CoA + H2O (R04170, EC 4.2.1.17). Catalysed by 3-hydroxyacyl-CoA dehydrogenase / enoyl-CoA hydratase / 3-hydroxybutyryl-CoA epimerase: YPA_2097; 3-hydroxyacyl-CoA dehydrogenase / enoyl-CoA hydratase / 3-hydroxybutyryl-CoA epimerase / enoyl-CoA isomerase: YPA_3436.
11) (S)-3-Hydroxydodecanoyl-CoA <=> 3-Oxododecanoyl-CoA. (S)-3-Hydroxydodecanoyl-CoA + NAD+ <=> 3-Oxododecanoyl-CoA + NADH + H+ (R04741, EC 1.1.1.35). Catalysed by 3-hydroxyacyl-CoA dehydrogenase / enoyl-CoA hydratase / 3-hydroxybutyryl-CoA epimerase: YPA_2097; 3-hydroxyacyl-CoA dehydrogenase / enoyl-CoA hydratase / 3-hydroxybutyryl-CoA epimerase / enoyl-CoA isomerase: YPA_3436.
12) 3-Oxododecanoyl-CoA <=> Decanoyl-CoA + Acetyl-CoA. Decanoyl-CoA + Acetyl-CoA <=> CoA + 3-Oxododecanoyl-CoA (R04742, EC 2.3.1.16). Catalysed by acetyl-CoA acyltransferase: YPA_2098, YPA_3437.
13) Decanoyl-CoA <=> trans-Dec-2-enoyl-CoA. Decanoyl-CoA + FAD <=> trans-Dec-2-enoyl-CoA + FADH2 (R04754, EC 1.3.99.-). Catalysed by acyl-CoA dehydrogenase: YPA_2735.
14) trans-Dec-2-enoyl-CoA <=> (S)-Hydroxydecanoyl-CoA. (S)-Hydroxydecanoyl-CoA <=> trans-Dec-2-enoyl-CoA + H2O (R04744, EC 4.2.1.17). Catalysed by 3-hydroxyacyl-CoA dehydrogenase / enoyl-CoA hydratase / 3-hydroxybutyryl-CoA epimerase: YPA_2097; 3-hydroxyacyl-CoA dehydrogenase / enoyl-CoA hydratase / 3-hydroxybutyryl-CoA epimerase / enoyl-CoA isomerase: YPA_3436.
15) (S)-Hydroxydecanoyl-CoA <=> 3-Oxodecanoyl-CoA. Reaction R04743. No gene is listed for this step.
16) 3-Oxodecanoyl-CoA <=> Octanoyl-CoA + Acetyl-CoA. Octanoyl-CoA + Acetyl-CoA <=> CoA + 3-Oxodecanoyl-CoA (R03778, EC 2.3.1.16). Catalysed by acetyl-CoA acyltransferase: YPA_2098, YPA_3437.
17) Octanoyl-CoA <=> trans-Oct-2-enoyl-CoA. Octanoyl-CoA + FAD <=> trans-Oct-2-enoyl-CoA + FADH2 (R03777, EC 1.3.99.-). Catalysed by acyl-CoA dehydrogenase: YPA_2735.
18) trans-Oct-2-enoyl-CoA <=> (S)-3-Hydroxyoctanoyl-CoA. (S)-3-Hydroxyoctanoyl-CoA <=> trans-Oct-2-enoyl-CoA + H2O (R04746, EC 4.2.1.17). Catalysed by 3-hydroxyacyl-CoA dehydrogenase / enoyl-CoA hydratase / 3-hydroxybutyryl-CoA epimerase: YPA_2097; 3-hydroxyacyl-CoA dehydrogenase / enoyl-CoA hydratase / 3-hydroxybutyryl-CoA epimerase / enoyl-CoA isomerase: YPA_3436.
19) (S)-3-Hydroxyoctanoyl-CoA <=> 3-Oxooctanoyl-CoA. (S)-3-Hydroxyoctanoyl-CoA + NAD+ <=> 3-Oxooctanoyl-CoA + NADH + H+ (R04745, EC 1.1.1.35). Catalysed by 3-hydroxyacyl-CoA dehydrogenase / enoyl-CoA hydratase / 3-hydroxybutyryl-CoA epimerase: YPA_2097; 3-hydroxyacyl-CoA dehydrogenase / enoyl-CoA hydratase / 3-hydroxybutyryl-CoA epimerase / enoyl-CoA isomerase: YPA_3436.
20) 3-Oxooctanoyl-CoA <=> Hexanoyl-CoA + Acetyl-CoA. Hexanoyl-CoA + Acetyl-CoA <=> CoA + 3-Oxooctanoyl-CoA (R04747, EC 2.3.1.16). Catalysed by acetyl-CoA acyltransferase: YPA_2098, YPA_3437.
21) Hexanoyl-CoA <=> trans-Hex-2-enoyl-CoA. Hexanoyl-CoA + FAD <=> trans-Hex-2-enoyl-CoA + FADH2 (R04751, EC 1.3.99.-). Catalysed by acyl-CoA dehydrogenase: YPA_2735.
22) trans-Hex-2-enoyl-CoA <=> (S)-Hydroxyhexanoyl-CoA. (S)-Hydroxyhexanoyl-CoA <=> trans-Hex-2-enoyl-CoA + H2O (R04749, EC 4.2.1.17). Catalysed by 3-hydroxyacyl-CoA dehydrogenase / enoyl-CoA hydratase / 3-hydroxybutyryl-CoA epimerase: YPA_2097; 3-hydroxyacyl-CoA dehydrogenase / enoyl-CoA hydratase / 3-hydroxybutyryl-CoA epimerase / enoyl-CoA isomerase: YPA_3436.
23) (S)-Hydroxyhexanoyl-CoA <=> 3-Oxohexanoyl-CoA. (S)-Hydroxyhexanoyl-CoA + NAD+ <=> 3-Oxohexanoyl-CoA + NADH + H+ (R04748, EC 1.1.1.35). Catalysed by 3-hydroxyacyl-CoA dehydrogenase / enoyl-CoA hydratase / 3-hydroxybutyryl-CoA epimerase: YPA_2097; 3-hydroxyacyl-CoA dehydrogenase / enoyl-CoA hydratase / 3-hydroxybutyryl-CoA epimerase / enoyl-CoA isomerase: YPA_3436.
24) 3-Oxohexanoyl-CoA <=> Butanoyl-CoA + Acetyl-CoA. Acetyl-CoA + Butanoyl-CoA <=> CoA + 3-Oxohexanoyl-CoA (R01177, EC 2.3.1.16). Catalysed by acetyl-CoA acyltransferase: YPA_2098, YPA_3437.
25) Butanoyl-CoA <=> Crotonoyl-CoA. Butanoyl-CoA + FAD <=> FADH2 + Crotonoyl-CoA (R01175, EC 1.3.99.-). Catalysed by acyl-CoA dehydrogenase: YPA_2735.
26) Crotonoyl-CoA <=> (S)-3-Hydroxybutanoyl-CoA. (S)-3-Hydroxybutanoyl-CoA <=> Crotonoyl-CoA + H2O (R03026, EC 4.2.1.17). Catalysed by 3-hydroxyacyl-CoA dehydrogenase / enoyl-CoA hydratase / 3-hydroxybutyryl-CoA epimerase: YPA_2097; 3-hydroxyacyl-CoA dehydrogenase / enoyl-CoA hydratase / 3-hydroxybutyryl-CoA epimerase / enoyl-CoA isomerase: YPA_3436.
27) (S)-3-Hydroxybutanoyl-CoA <=> Acetoacetyl-CoA. (S)-3-Hydroxybutanoyl-CoA + NAD+ <=> Acetoacetyl-CoA + NADH + H+ (R01975, EC 1.1.1.35). Catalysed by 3-hydroxyacyl-CoA dehydrogenase / enoyl-CoA hydratase / 3-hydroxybutyryl-CoA epimerase: YPA_2097; 3-hydroxyacyl-CoA dehydrogenase / enoyl-CoA hydratase / 3-hydroxybutyryl-CoA epimerase / enoyl-CoA isomerase: YPA_3436.
28) Acetoacetyl-CoA <=> Acetyl-CoA. 2 Acetyl-CoA <=> CoA + Acetoacetyl-CoA (R00238, EC 2.3.1.16). Catalysed by acetyl-CoA acyltransferase: YPA_2098, YPA_3437.

Tetrahydrofolate biosynthesis, GTP => THF (module M00126, complete in this genome)
1) GTP <=> Formamidopyrimidine nucleoside triphosphate. GTP + H2O <=> Formamidopyrimidine nucleoside triphosphate (R00428, EC 3.5.4.16). Catalysed by GTP cyclohydrolase IA: YPA_0800.
2) Formamidopyrimidine nucleoside triphosphate <=> 2,5-Diaminopyrimidine nucleoside triphosphate. Formamidopyrimidine nucleoside triphosphate + H2O <=> 2,5-Diaminopyrimidine nucleoside triphosphate + Formate (R05046, EC 3.5.4.16). Catalysed by GTP cyclohydrolase IA: YPA_0800.
3) 2,5-Diaminopyrimidine nucleoside triphosphate <=> 2,5-Diamino-6-(5'-triphosphoryl-3',4'-trihydroxy-2'-oxopentyl)-amino-4-oxopyrimidine (R05048, EC 3.5.4.16). Catalysed by GTP cyclohydrolase IA: YPA_0800.
4) 2,5-Diamino-6-(5'-triphosphoryl-3',4'-trihydroxy-2'-oxopentyl)-amino-4-oxopyrimidine <=> 7,8-Dihydroneopterin 3'-triphosphate. 7,8-Dihydroneopterin 3'-triphosphate + H2O <=> 2,5-Diamino-6-(5'-triphosphoryl-3',4'-trihydroxy-2'-oxopentyl)-amino-4-oxopyrimidine (R04639, EC 3.5.4.16). Catalysed by GTP cyclohydrolase IA: YPA_0800.
5) 7,8-Dihydroneopterin 3'-triphosphate <=> Dihydroneopterin phosphate. 7,8-Dihydroneopterin 3'-triphosphate + H2O <=> Dihydroneopterin phosphate + Diphosphate (R04638, EC 3.6.1.67). Catalysed by dihydroneopterin triphosphate diphosphatase: YPA_1436.
6) Dihydroneopterin phosphate <=> 7,8-Dihydroneopterin. Reaction R04621. No gene is listed for this step.
Alternative to steps 5-6: 7,8-Dihydroneopterin 3'-triphosphate <=> 7,8-Dihydroneopterin. 7,8-Dihydroneopterin 3'-triphosphate + 3 H2O <=> 7,8-Dihydroneopterin + 3 Orthophosphate (R04620, EC 3.1.3.1). Catalysed by alkaline phosphatase: YPA_1647.
7) 7,8-Dihydroneopterin <=> 6-(Hydroxymethyl)-7,8-dihydropterin. 7,8-Dihydroneopterin <=> Glycolaldehyde + 6-(Hydroxymethyl)-7,8-dihydropterin (R03504, EC 4.1.2.25). Catalysed by 7,8-dihydroneopterin aldolase/epimerase/oxygenase: YPA_3142.
8) 6-(Hydroxymethyl)-7,8-dihydropterin <=> 6-Hydroxymethyl-7,8-dihydropterin diphosphate. ATP + 6-(Hydroxymethyl)-7,8-dihydropterin <=> AMP + 6-Hydroxymethyl-7,8-dihydropterin diphosphate (R03503, EC 2.7.6.3). Catalysed by 2-amino-4-hydroxy-6-hydroxymethyldihydropteridine diphosphokinase: YPA_2901.
9) From the product of step 7: 6-(Hydroxymethyl)-7,8-dihydropterin <=> Dihydropteroate. 6-(Hydroxymethyl)-7,8-dihydropterin + 4-Aminobenzoate <=> Dihydropteroate + H2O (R03066, EC 2.5.1.15). Catalysed by dihydropteroate synthase: YPA_0051.
10) From the product of step 8: 6-Hydroxymethyl-7,8-dihydropterin diphosphate <=> Dihydropteroate. 6-Hydroxymethyl-7,8-dihydropterin diphosphate + 4-Aminobenzoate <=> Diphosphate + Dihydropteroate (R03067, EC 2.5.1.15). Catalysed by dihydropteroate synthase: YPA_0051.
11) Dihydropteroate <=> Dihydrofolate. ATP + Dihydropteroate + L-Glutamate <=> ADP + Orthophosphate + Dihydrofolate (R02237, EC 6.3.2.12, 6.3.2.17). Catalysed by dihydrofolate synthase / folylpolyglutamate synthase: YPA_2075.
12) Dihydrofolate <=> Tetrahydrofolate. Tetrahydrofolate + NAD+ <=> Dihydrofolate + NADH + H+ (R00936, EC 1.5.1.3). Catalysed by dihydrofolate reductase: YPA_4079. Alternatively: Tetrahydrofolate + NADP+ <=> Dihydrofolate + NADPH + H+ (R00939, EC 1.5.1.3). Catalysed by dihydrofolate reductase: YPA_4079.

De novo purine biosynthesis, PRPP + glutamine => IMP (module M00048, complete in this genome)
1) 5-Phospho-alpha-D-ribose 1-diphosphate + L-Glutamine <=> 5-Phosphoribosylamine. 5-Phosphoribosylamine + Diphosphate + L-Glutamate <=> L-Glutamine + 5-Phospho-alpha-D-ribose 1-diphosphate + H2O (R01072, EC 2.4.2.14). Catalysed by amidophosphoribosyltransferase: YPA_2072.
2) 5-Phosphoribosylamine <=> 5'-Phosphoribosylglycinamide. ATP + 5-Phosphoribosylamine + Glycine <=> ADP + Orthophosphate + 5'-Phosphoribosylglycinamide (R04144, EC 6.3.4.13). Catalysed by phosphoribosylamine---glycine ligase: YPA_3602.
3) 5'-Phosphoribosylglycinamide <=> 5'-Phosphoribosyl-N-formylglycinamide. 10-Formyltetrahydrofolate + 5'-Phosphoribosylglycinamide <=> Tetrahydrofolate + 5'-Phosphoribosyl-N-formylglycinamide (R04325, EC 2.1.2.2). Catalysed by phosphoribosylglycinamide formyltransferase 1: YPA_2266. Alternatively: Formate + ATP + 5'-Phosphoribosylglycinamide <=> ADP + Orthophosphate + 5'-Phosphoribosyl-N-formylglycinamide (R06974, EC 6.3.1.21). Catalysed by phosphoribosylglycinamide formyltransferase 2: YPA_1147.
4) 5'-Phosphoribosyl-N-formylglycinamide <=> 2-(Formamido)-N1-(5'-phosphoribosyl)acetamidine. ATP + 5'-Phosphoribosyl-N-formylglycinamide + L-Glutamine + H2O <=> ADP + Orthophosphate + 2-(Formamido)-N1-(5'-phosphoribosyl)acetamidine + L-Glutamate (R04463, EC 6.3.5.3). Catalysed by phosphoribosylformylglycinamidine synthase: YPA_2360.
5) 2-(Formamido)-N1-(5'-phosphoribosyl)acetamidine <=> Aminoimidazole ribotide. ATP + 2-(Formamido)-N1-(5'-phosphoribosyl)acetamidine <=> ADP + Orthophosphate + Aminoimidazole ribotide (R04208, EC 6.3.3.1). Catalysed by phosphoribosylformylglycinamidine cyclo-ligase: YPA_2265.
6) Aminoimidazole ribotide <=> 5-Carboxyamino-1-(5-phospho-D-ribosyl)imidazole. ATP + Aminoimidazole ribotide + HCO3- <=> ADP + Orthophosphate + 5-Carboxyamino-1-(5-phospho-D-ribosyl)imidazole (R07404, EC 6.3.4.18). Catalysed by 5-(carboxyamino)imidazole ribonucleotide synthase: YPA_2572.
7) 5-Carboxyamino-1-(5-phospho-D-ribosyl)imidazole <=> 1-(5-Phospho-D-ribosyl)-5-amino-4-imidazolecarboxylate (R07405, EC 5.4.99.18). Catalysed by 5-(carboxyamino)imidazole ribonucleotide mutase: YPA_2571.
8) 1-(5-Phospho-D-ribosyl)-5-amino-4-imidazolecarboxylate <=> 1-(5'-Phosphoribosyl)-5-amino-4-(N-succinocarboxamide)-imidazole. ATP + 1-(5-Phospho-D-ribosyl)-5-amino-4-imidazolecarboxylate + L-Aspartate <=> ADP + Orthophosphate + 1-(5'-Phosphoribosyl)-5-amino-4-(N-succinocarboxamide)-imidazole (R04591, EC 6.3.2.6). Catalysed by phosphoribosylaminoimidazole-succinocarboxamide synthase: YPA_2250.
9) 1-(5'-Phosphoribosyl)-5-amino-4-(N-succinocarboxamide)-imidazole <=> 1-(5'-Phosphoribosyl)-5-amino-4-imidazolecarboxamide. 1-(5'-Phosphoribosyl)-5-amino-4-(N-succinocarboxamide)-imidazole <=> Fumarate + 1-(5'-Phosphoribosyl)-5-amino-4-imidazolecarboxamide (R04559, EC 4.3.2.2). Catalysed by adenylosuccinate lyase: YPA_1888.
10) 1-(5'-Phosphoribosyl)-5-amino-4-imidazolecarboxamide <=> 1-(5'-Phosphoribosyl)-5-formamido-4-imidazolecarboxamide. 10-Formyltetrahydrofolate + 1-(5'-Phosphoribosyl)-5-amino-4-imidazolecarboxamide <=> Tetrahydrofolate + 1-(5'-Phosphoribosyl)-5-formamido-4-imidazolecarboxamide (R04560, EC 2.1.2.3). Catalysed by phosphoribosylaminoimidazolecarboxamide formyltransferase / IMP cyclohydrolase: YPA_3601.
11) 1-(5'-Phosphoribosyl)-5-formamido-4-imidazolecarboxamide <=> IMP. IMP + H2O <=> 1-(5'-Phosphoribosyl)-5-formamido-4-imidazolecarboxamide (R01127, EC 3.5.4.10). Catalysed by phosphoribosylaminoimidazolecarboxamide formyltransferase / IMP cyclohydrolase: YPA_3601.

Pentose phosphate pathway (Pentose phosphate cycle) (module M00004, complete in this genome)
1) beta-D-Glucose 6-phosphate <=> D-Glucono-1,5-lactone 6-phosphate. beta-D-Glucose 6-phosphate + NADP+ <=> D-Glucono-1,5-lactone 6-phosphate + NADPH + H+ (R02736, EC 1.1.1.363, 1.1.1.49). Catalysed by glucose-6-phosphate 1-dehydrogenase: YPA_1449. Alternatively: beta-D-Glucose 6-phosphate + NAD+ <=> D-Glucono-1,5-lactone 6-phosphate + NADH + H+ (R10907, EC 1.1.1.363). Catalysed by glucose-6-phosphate 1-dehydrogenase: YPA_1449.
2) D-Glucono-1,5-lactone 6-phosphate <=> 6-Phospho-D-gluconate. D-Glucono-1,5-lactone 6-phosphate + H2O <=> 6-Phospho-D-gluconate (R02035, EC 3.1.1.31). Catalysed by 6-phosphogluconolactonase: YPA_1056.
3) 6-Phospho-D-gluconate <=> D-Ribulose 5-phosphate. 6-Phospho-D-gluconate + NADP+ <=> D-Ribulose 5-phosphate + CO2 + NADPH + H+ (R01528, EC 1.1.1.44). Catalysed by 6-phosphogluconate dehydrogenase: YPA_0836. Alternatively: 6-Phospho-D-gluconate + NAD+ <=> D-Ribulose 5-phosphate + CO2 + NADH + H+ (R10221, EC 1.1.1.343). Catalysed by 6-phosphogluconate dehydrogenase: YPA_0836.
4) D-Ribulose 5-phosphate <=> D-Xylulose 5-phosphate (R01529, EC 5.1.3.1). Catalysed by ribulose-phosphate 3-epimerase: YPA_3314.
5) From the product of step 3: D-Ribulose 5-phosphate <=> D-Ribose 5-phosphate. D-Ribose 5-phosphate <=> D-Ribulose 5-phosphate (R01056, EC 5.3.1.6). Catalysed by ribose 5-phosphate isomerase A: YPA_0352, YPA_1010; ribose 5-phosphate isomerase B: YPA_2791.
6) D-Ribose 5-phosphate + D-Xylulose 5-phosphate <=> Sedoheptulose 7-phosphate + D-Glyceraldehyde 3-phosphate. Sedoheptulose 7-phosphate + D-Glyceraldehyde 3-phosphate <=> D-Ribose 5-phosphate + D-Xylulose 5-phosphate (R01641, EC 2.2.1.1). Catalysed by transketolase: YPA_0340, YPA_2830, YPA_2831.
7) Sedoheptulose 7-phosphate + D-Glyceraldehyde 3-phosphate <=> D-Erythrose 4-phosphate + D-Fructose 6-phosphate (R08575, EC 2.2.1.2). Catalysed by transaldolase: YPA_4056.
8) D-Erythrose 4-phosphate + D-Xylulose 5-phosphate <=> D-Fructose 6-phosphate + D-Glyceraldehyde 3-phosphate. D-Fructose 6-phosphate + D-Glyceraldehyde 3-phosphate <=> D-Erythrose 4-phosphate + D-Xylulose 5-phosphate (R01067, EC 2.2.1.1). Catalysed by transketolase: YPA_0340, YPA_2830, YPA_2831.
9) D-Fructose 6-phosphate <=> alpha-D-Glucose 6-phosphate. alpha-D-Glucose 6-phosphate <=> D-Fructose 6-phosphate (R13199, EC 5.3.1.9). Catalysed by glucose-6-phosphate isomerase: YPA_0026.
10) alpha-D-Glucose 6-phosphate <=> beta-D-Glucose 6-phosphate (R02739, EC 5.1.3.15, 5.3.1.9). Catalysed by glucose-6-phosphate 1-epimerase: YPA_1513; glucose-6-phosphate isomerase: YPA_0026.

Citrate cycle (TCA cycle, Krebs cycle) (module M00009, complete in this genome)
1) Acetyl-CoA + Oxaloacetate <=> Citrate. Citrate + CoA <=> Acetyl-CoA + H2O + Oxaloacetate (R00351, EC 2.3.3.1). Catalysed by citrate synthase: YPA_0586.
2) Citrate <=> Isocitrate. Citrate <=> cis-Aconitate + H2O (R01325, EC 4.2.1.3). Catalysed by aconitate hydratase 2 / 2-methylisocitrate dehydratase: YPA_2917; aconitate hydratase A / 2-methylisocitrate dehydratase: YPA_1580. Then: Isocitrate <=> cis-Aconitate + H2O (R01900, EC 4.2.1.3). Catalysed by aconitate hydratase 2 / 2-methylisocitrate dehydratase: YPA_2917; aconitate hydratase A / 2-methylisocitrate dehydratase: YPA_1580. Alternatively: Citrate <=> Isocitrate (R01324, EC 4.2.1.3). Catalysed by aconitate hydratase 2 / 2-methylisocitrate dehydratase: YPA_2917; aconitate hydratase A / 2-methylisocitrate dehydratase: YPA_1580.
3) Isocitrate <=> 2-Oxoglutarate. Isocitrate + NADP+ <=> Oxalosuccinate + NADPH + H+ (R01899, EC 1.1.1.42). Catalysed by isocitrate dehydrogenase: YPA_1883. Then: Oxalosuccinate <=> 2-Oxoglutarate + CO2 (R00268, EC 1.1.1.42). Catalysed by isocitrate dehydrogenase: YPA_1883. Alternatively: Isocitrate + NADP+ <=> 2-Oxoglutarate + CO2 + NADPH + H+ (R00267, EC 1.1.1.42). Catalysed by isocitrate dehydrogenase: YPA_1883.
